De Novo Triacylglycerol Biosynthesis TG(20:0/21:0/i-24:0) (SMP0109247, PW110290)

Organism: Bos taurus
Category: Metabolic

Summary
A triglyceride (TG, triacylglycerol, TAG, or triacylglyceride) is an ester derived from glycerol and three fatty acids. Triglycerides are the main constituents of body fat in humans and other animals, as well as vegetable fat. They are also present in the blood to enable the bidirectional transference of adipose fat and blood glucose from the liver, and are a major component of human skin oils (Wikipedia). De novo biosynthesis of triglycerides is also known as the phosphatidic acid pathway, and it is mainly associated with the liver and adipose tissue. All membrane-localized enzymes are coloured dark green in the image. First, dihydroxyacetone phosphate (or glycerone phosphate) from glycolysis is used by the cytosolic enzyme glycerol-3-phosphate dehydrogenase [NAD(+)] to synthesize sn-glycerol 3-phosphate. Second, the mitochondrial outer membrane enzyme glycerol-3-phosphate acyltransferase esterifies an acyl-group to the sn-1 position of sn-glycerol 3-phosphate to form 1-acyl-sn-glycerol 3-phosphate (lysophosphatidic acid or LPA). The next three steps are localized to the endoplasmic reticulum membrane. The enzyme 1-acyl-sn-glycerol-3-phosphate acyltransferase converts LPA into phosphatidic acid (1,2-diacyl-sn-glycerol 3-phosphate) by esterifying an acyl-group to the sn-2 position of the glycerol backbone. Next, magnesium-dependent phosphatidate phosphatase catalyzes the conversion of phosphatidic acid into diacylglycerol. Last, the enzyme diacylglycerol O-acyltransferase synthesizes triacylglycerol from diacylglycerol and a fatty acyl-CoA.

Reactions and transport
1. NADH + Dihydroxyacetone phosphate + Hydrogen Ion => NAD + Glycerol 3-phosphate; catalysed by Glycerol-3-phosphate dehydrogenase [NAD(+)], cytoplasmic (GPD1)
2. Eicosanoyl-CoA + Glycerol 3-phosphate => Coenzyme A + LPA(20:0/0:0); catalysed by Dihydroxyacetone phosphate acyltransferase (GNPAT)
3. Transport: LPA(20:0/0:0) [Mitochondrial Outer Membrane] => LPA(20:0/0:0) [Endoplasmic Reticulum Membrane]
4. LPA(20:0/0:0) + Heneicosanoyl-CoA => Coenzyme A + PA(20:0/21:0); catalysed by 1-acyl-sn-glycerol-3-phosphate acyltransferase alpha (AGPAT1)
5. Water + PA(20:0/21:0) => DG(20:0/21:0/0:0) + Phosphate; catalysed by Lipin 1 (LPIN1)
6. Isotetracosanoyl-CoA + DG(20:0/21:0/0:0) => Coenzyme A + TG(20:0/21:0/i-24:0); catalysed by Diacylglycerol O-acyltransferase 1 (DGAT1)

Linked pathways
Glycolysis via Dihydroxyacetone phosphate

Proteins
Glycerol-3-phosphate dehydrogenase [NAD(+)], cytoplasmic (GPD1, Q5EA88); Dihydroxyacetone phosphate acyltransferase (GNPAT, A4IF87); Lipin 1 (LPIN1, E1BPE8); Diacylglycerol O-acyltransferase 1 (DGAT1, Q8MK44); 1-acyl-sn-glycerol-3-phosphate acyltransferase alpha (AGPAT1, Q95JH2)

Metabolites
Coenzyme A; DG(20:0/21:0/0:0); Dihydroxyacetone phosphate; Eicosanoyl-CoA; Glycerol 3-phosphate; Heneicosanoyl-CoA; Hydrogen Ion; Isotetracosanoyl-CoA; LPA(20:0/0:0); NAD; NADH; PA(20:0/21:0); Phosphate; TG(20:0/21:0/i-24:0); Water